Thiamine metabolism - Cobetia sp. 4B
KEGG pathway cobb00730
Organism: Cobetia sp. 4B (Prokaryotes > Bacteria > other Gammaproteobacteria > Cobetia)
The steps and any description are KEGG's general ones. This genome's genes are matched to them by orthology.
Class: Metabolism > Metabolism of cofactors and vitamins

## Thiamine salvage pathway, HMP/HET => TMP (module M00899, complete in this genome)
(1) 5-(2-Hydroxyethyl)-4-methylthiazole => 4-Methyl-5-(2-phosphooxyethyl)thiazole. ATP + 5-(2-Hydroxyethyl)-4-methylthiazole <=> ADP + 4-Methyl-5-(2-phosphooxyethyl)thiazole (R04448, EC 2.7.1.50). Catalysed by hydroxyethylthiazole kinase: thiM (H2O77_11695).
(2) New starting compound: 4-Amino-5-hydroxymethyl-2-methylpyrimidine => 4-Amino-2-methyl-5-(phosphooxymethyl)pyrimidine. ATP + 4-Amino-5-hydroxymethyl-2-methylpyrimidine <=> ADP + 4-Amino-2-methyl-5-(phosphooxymethyl)pyrimidine (R03471, EC 2.7.1.49). Catalysed by hydroxymethylpyrimidine/phosphomethylpyrimidine kinase: thiD (H2O77_00460), H2O77_17665.
(3) 4-Amino-2-methyl-5-(phosphooxymethyl)pyrimidine => 4-Amino-5-hydroxymethyl-2-methylpyrimidine diphosphate. ATP + 4-Amino-2-methyl-5-(phosphooxymethyl)pyrimidine <=> ADP + 4-Amino-5-hydroxymethyl-2-methylpyrimidine diphosphate (R04509, EC 2.7.4.7). Catalysed by hydroxymethylpyrimidine/phosphomethylpyrimidine kinase: thiD, H2O77_17665.
(4) 4-Amino-5-hydroxymethyl-2-methylpyrimidine diphosphate + 4-Methyl-5-(2-phosphooxyethyl)thiazole => Thiamin monophosphate. 4-Amino-5-hydroxymethyl-2-methylpyrimidine diphosphate + 4-Methyl-5-(2-phosphooxyethyl)thiazole <=> Diphosphate + Thiamin monophosphate (R03223, EC 2.5.1.3). Catalysed by thiamine-phosphate pyrophosphorylase: thiE (H2O77_11700).

## Thiamine biosynthesis, prokaryotes, AIR (+ DXP/glycine) => TMP/TPP (module M00895, partly present)
(1) Sulfur-carrier protein => Adenylyl-[sulfur-carrier protein]. Reaction R07459. No gene is listed for this step.
(2) Adenylyl-[sulfur-carrier protein] => Thiocarboxy-[sulfur-carrier protein]. Reaction R07461. No gene is listed for this step.
(3) New starting compound: Glycine => Iminoglycine. Glycine + Oxygen <=> Iminoglycine + Hydrogen peroxide (R07463, EC 1.4.3.19). Catalysed by glycine oxidase: thiO (H2O77_13020), thiO (H2O77_16590).
(4) 1-Deoxy-D-xylulose 5-phosphate + Iminoglycine + Thiocarboxy-[sulfur-carrier protein] => 2-[(2R,5Z)-2-Carboxy-4-methylthiazol-5(2H)-ylidene]ethyl phosphate. 1-Deoxy-D-xylulose 5-phosphate + Iminoglycine + Thiocarboxy-[sulfur-carrier protein] <=> 2-[(2R,5Z)-2-Carboxy-4-methylthiazol-5(2H)-ylidene]ethyl phosphate + Sulfur-carrier protein + 2 H2O (R10247, EC 2.8.1.10). Catalysed by thiazole synthase: H2O77_00400.
(5) 2-[(2R,5Z)-2-Carboxy-4-methylthiazol-5(2H)-ylidene]ethyl phosphate => 2-(2-Carboxy-4-methylthiazol-5-yl)ethyl phosphate. Reaction R09977. No gene is listed for this step.
(6) New starting compound: Aminoimidazole ribotide => 4-Amino-2-methyl-5-(phosphooxymethyl)pyrimidine. Aminoimidazole ribotide + S-Adenosyl-L-methionine <=> 4-Amino-2-methyl-5-(phosphooxymethyl)pyrimidine + 5'-Deoxyadenosine + L-Methionine + Formate + CO (R03472, EC 4.1.99.17). Catalysed by phosphomethylpyrimidine synthase: thiC (H2O77_13505).
(7) 4-Amino-2-methyl-5-(phosphooxymethyl)pyrimidine => 4-Amino-5-hydroxymethyl-2-methylpyrimidine diphosphate. Reaction R04509 (thiD, H2O77_17665), as in step 3 of module M00899.
(8) 4-Amino-5-hydroxymethyl-2-methylpyrimidine diphosphate + 2-(2-Carboxy-4-methylthiazol-5-yl)ethyl phosphate => Thiamin monophosphate. 4-Amino-5-hydroxymethyl-2-methylpyrimidine diphosphate + 2-(2-Carboxy-4-methylthiazol-5-yl)ethyl phosphate <=> Thiamin monophosphate + Diphosphate + CO2 (R10712, EC 2.5.1.3). Catalysed by thiamine-phosphate pyrophosphorylase: thiE.
(9) Thiamin monophosphate => Thiamin diphosphate. ATP + Thiamin monophosphate <=> ADP + Thiamin diphosphate (R00617, EC 2.7.4.16). Catalysed by thiamine-monophosphate kinase: thiL (H2O77_13240).

## Further reactions
  Thiamin monophosphate => Thiamine. Thiamin monophosphate + H2O <=> Thiamine + Orthophosphate (R02135, EC 3.1.3.100). Catalysed by ribosome biogenesis GTPase / thiamine phosphate phosphatase: rsgA (H2O77_05550).
  Thiamin diphosphate => Thiamin monophosphate. Thiamin diphosphate + H2O <=> Thiamin monophosphate + Orthophosphate (R00615, EC 3.6.1.-). Catalysed by ribosome biogenesis GTPase / thiamine phosphate phosphatase: rsgA.
  Thiamin diphosphate => Thiamin triphosphate. Thiamin diphosphate + ADP <=> Thiamin triphosphate + AMP (R11319, EC 2.7.4.3). Catalysed by adenylate kinase: adk (H2O77_15105).
  Thiamine => 4-Amino-5-hydroxymethyl-2-methylpyrimidine + 5-(2-Hydroxyethyl)-4-methylthiazole. Thiamine + H2O <=> 4-Amino-5-hydroxymethyl-2-methylpyrimidine + 5-(2-Hydroxyethyl)-4-methylthiazole + H+ (R02133, EC 3.5.99.2). Catalysed by thiaminase (transcriptional activator TenA): tenA (H2O77_13500).
  4-Amino-5-aminomethyl-2-methylpyrimidine => 4-Amino-5-hydroxymethyl-2-methylpyrimidine. 4-Amino-5-aminomethyl-2-methylpyrimidine + H2O <=> 4-Amino-5-hydroxymethyl-2-methylpyrimidine + Ammonia (R09993, EC 3.5.99.2). Catalysed by thiaminase (transcriptional activator TenA): tenA.
  D-Glyceraldehyde 3-phosphate + Pyruvate => 1-Deoxy-D-xylulose 5-phosphate. Pyruvate + D-Glyceraldehyde 3-phosphate <=> 1-Deoxy-D-xylulose 5-phosphate + CO2 (R05636, EC 2.2.1.7). Catalysed by 1-deoxy-D-xylulose-5-phosphate synthase: dxs (H2O77_00245).
  [Enzyme]-cysteine + L-Cysteine => [Enzyme]-S-sulfanylcysteine. [Enzyme]-cysteine + L-Cysteine <=> [Enzyme]-S-sulfanylcysteine + L-Alanine (R07460, EC 2.8.1.7). Catalysed by cysteine desulfurase: H2O77_14860.

## Compounds on the reference map, across all species
NAD+; Pyridoxal phosphate; Pyruvate; Glycine; Thiamin diphosphate; L-Tyrosine; L-Cysteine; D-Glyceraldehyde 3-phosphate; Thiamine; Thiamin monophosphate; 4-Amino-5-hydroxymethyl-2-methylpyrimidine; Thiamine acetic acid; Thiamin triphosphate; Aminoimidazole ribotide; 5-(2-Hydroxyethyl)-4-methylthiazole; 4-Methyl-5-(2-phosphooxyethyl)thiazole; 4-Amino-2-methyl-5-(phosphooxymethyl)pyrimidine; 4-Amino-5-hydroxymethyl-2-methylpyrimidine diphosphate; Thiamine aldehyde; 1-Deoxy-D-xylulose 5-phosphate; Iminoglycine; Sulfur-carrier protein; [Enzyme]-cysteine; [Enzyme]-S-sulfanylcysteine; Adenylyl-[sulfur-carrier protein]; Thiocarboxy-[sulfur-carrier protein]; N-Formyl-4-amino-5-aminomethyl-2-methylpyrimidine; 2-[(2R,5Z)-2-Carboxy-4-methylthiazol-5(2H)-ylidene]ethyl phosphate; 2-(2-Carboxy-4-methylthiazol-5-yl)ethyl phosphate; 4-Amino-5-aminomethyl-2-methylpyrimidine; ADP-5-ethyl-4-methylthiazole-2-carboxylate

## Modules complete in this genome
  Thiamine salvage pathway, HMP/HET => TMP (M00899)

## Related pathways
  Glycolysis / Gluconeogenesis; Purine metabolism; Glycine, serine and threonine metabolism; Cysteine and methionine metabolism; Phenylalanine, tyrosine and tryptophan biosynthesis; Vitamin B6 metabolism
